AGORA2 Bifidobacterium breve MCC 1128: Glyoxylate and dicarboxylate metabolism
Organism: Bifidobacterium breve MCC 1128
4 reactions and 5 genes.

reaction | equation | compartment | EC | gene rule | PMID
FDH: Formate Dehydrogenase | Formate + NAD+ -> CO2 + NADH | cytosol | 1.2.1.2 | BBM1128_RS07670 | -
GLXO1: Glyoxylate Oxidase | glyoxylate + H2O + NAD+ -> 2 H+ + NADH + oxalate(2-) | cytosol | - | BBM1128_RS08395 | -
LCARS: lacaldehyde reductase (S-propane-1,2-diol forming) | H+ + (S)-lactaldehyde + NADH <-> (S)-propane-1,2-diol + NAD+ | cytosol | 1.1.1.77 | BBM1128_RS05810 | -
PGLYCP: Phosphoglycolate Phosphatase | 2-phosphonatoglycolate(3-) + H2O -> glycolate + phosphate | cytosol | 3.1.3.18 | BBM1128_RS07135 or BBM1128_RS05385 | -